Cardiolipin Biosynthesis CL(10:0/12:0/18:1(11Z)/30:0) (SMP0003081, PW003879)

Organism: Saccharomyces cerevisiae
Category: Metabolite Pathway / Metabolic

Description:
The biosynthesis of cardiolipin (CL) begins in the endoplasmic reticulum. Glycerone phosphate interacts with an NADPH resulting in the release of NADP and glycerol 3-phosphate. Glycerol 3-phosphate reacts with glycerol-3-phosphate O-acyltransferase resulting in the release of 1-acyl-sn-glycerol 3-phosphate (lysophosphatidic acid or LysoPA). The resulting compound reacts with an acyl-CoA via lysophosphatidate acyltransferase, resulting in the release of a phosphatidic acid (PA or 1,2-diacyl-sn-glycerol 3-phosphate). Phosphatidic acid is transported to the mitochondrial outer membrane. Once in, it gets transported into the mitochondrial inner membrane. The phosphatidic acid reacts with cytidine triphosphate through a phosphatidate cytidyltransferase resulting in the release of a CDP-diacylglycerol (CDP-DG). The resulting compound reacts with a glycerol 3-phosphate through a CDP-diacylglycerol-glycerol-3-phosphate 3-phosphatidyltransferase resulting in the release of cytidine monophosphate and phosphatidylglycerophosphate (PGP). PGP reacts with phosphatidylglycerophosphatase GEP4 resulting in the release of phosphatidylglycerol (PG). PG reacts with a CDP-DG through a cardiolipin synthase resulting in the release of CL and cytidine monophosphate. Cardiolipin remodelling begins with the removal of an acyl chain to form 1-monolysocardiolipin (1-MLCL) via the lipase Cld1p. This is followed by the enzyme Taz1p transferring an acyl chain from a phospholipid (e.g. phosphatidylcholine) to reform cardiolipin.

Proteins:
Glycerol-3-phosphate O-acyltransferase 2 (GPT2, P36148); Glycerol-3-phosphate O-acyltransferase 1 (SCT1, P32784); acyl-CoA:lyso-phospholipid acyltransferase (ALE1, Q08548); Probable 1-acyl-sn-glycerol-3-phosphate acyltransferase (SLC1, P33333); Lipase 4 (TGL4, P36165); Lysophosphatidic acid:oleoyl-CoA acyltransferase 1 (LOA1, Q06508); Lipase 5 (TGL5, Q12043); CDP-diacylglycerol--glycerol-3-phosphate 3-phosphatidyltransferase (PGS1, P25578); Phosphatidate cytidylyltransferase, mitochondrial (TAM41, P53230); Phosphatidylglycerophosphatase GEP4, mitochondrial (GEP4, P38812); Protein UPS1, mitochondrial (UPS1, Q05776); Mitochondrial distribution and morphology protein 34 (MDM34, P53083); Phosphatidate cytidylyltransferase (CDS1, P38221); Mitochondrial distribution and morphology protein 35 (MDM35, O60200); Maintenance of mitochondrial morphology protein 1 (MMM1, P41800); Mitochondrial distribution and morphology protein 10 (MDM10, P18409); Mitochondrial distribution and morphology protein 12 (MDM12, Q92328); Cardiolipin synthase (CMP-forming) (CRD1, Q07560); lipase Cldp1 (CENPK1137D_3078, N1P9W4); transacylase Taz1p (CENPK1137D_1833, N1NWI7)

Metabolites:
(2E)-Hexadecenoyl-CoA; 1-MLCL(0:0/16:0/16:0/16:0); 1-palmitoylglycerol 3-phosphate; 2-MLCL(16:0/16:0/16:0/0:0); CDP-DG(10:0/12:0); CDP-DG(18:1(11Z)/30:0); CL(10:0/12:0/18:1(11Z)/30:0); Coenzyme A; Cytidine monophosphate; Cytidine triphosphate; Glycerol 3-phosphate; Glycerone phosphate; Hydrogen Ion; NADP; NADPH; PA(10:0/12:0); PG(16:0/16:0); PGP(16:0/16:0); Palmityl-CoA; Phosphate; Pyrophosphate; Water

Reactions:
1. Hydrogen Ion + Glycerone phosphate + NADPH => NADP + Glycerol 3-phosphate
2. (2E)-Hexadecenoyl-CoA + Glycerol 3-phosphate => Coenzyme A + 1-palmitoylglycerol 3-phosphate; catalysed by Glycerol-3-phosphate O-acyltransferase (GPT2, SCT1)
3. Palmityl-CoA + 1-palmitoylglycerol 3-phosphate => Coenzyme A + PA(10:0/12:0); catalysed by oleoyl-CoA: lysophosphatidate acyltransferase (LOA1, ALE1, TGL4, SLC1, TGL5)
4. Transport: PA(10:0/12:0) [Endoplasmic Reticulum] => PA(10:0/12:0) [Mitochondrial Outer Membrane]; transporter: ERMES COMPLEX (MMM1, MDM12, MDM10, MDM34)
5. Transport: PA(10:0/12:0) [Mitochondrial Outer Membrane] => PA(10:0/12:0) [Inner Membrane]; transporter: Ups1/Mdm35p heterodimer (UPS1, MDM35)
6. PA(10:0/12:0) + Cytidine triphosphate + Hydrogen Ion => CDP-DG(10:0/12:0) + Pyrophosphate; catalysed by Phosphatidate cytidylyltransferase (CDS1, TAM41); EC 2.7.7.41
7. CDP-DG(10:0/12:0) + Glycerol 3-phosphate => Cytidine monophosphate + PGP(16:0/16:0) + Hydrogen Ion; catalysed by CDP-diacylglycerol--glycerol-3-phosphate 3-phosphatidyltransferase (PGS1); EC 2.7.8.5
8. Water + PGP(16:0/16:0) => PG(16:0/16:0) + Phosphate; catalysed by Phosphatidylglycerophosphatase GEP4, mitochondrial (GEP4); EC 3.1.3.27
9. PG(16:0/16:0) + CDP-DG(18:1(11Z)/30:0) => Cytidine monophosphate + Hydrogen Ion + CL(10:0/12:0/18:1(11Z)/30:0); catalysed by Cardiolipin synthase (CMP-forming) (CRD1); EC 2.7.8.41
10. CL(10:0/12:0/18:1(11Z)/30:0) => CL(10:0/12:0/18:1(11Z)/30:0) (the change is not specified)
11. CL(10:0/12:0/18:1(11Z)/30:0) => 1-MLCL(0:0/16:0/16:0/16:0); catalysed by lipase Cldp1 (CENPK1137D_3078)
12. 1-MLCL(0:0/16:0/16:0/16:0) => 2-MLCL(16:0/16:0/16:0/0:0)
13. 2-MLCL(16:0/16:0/16:0/0:0) => 2-MLCL(16:0/16:0/16:0/0:0) (the change is not specified)
14. 2-MLCL(16:0/16:0/16:0/0:0) => CL(10:0/12:0/18:1(11Z)/30:0); catalysed by transacylase Taz1p (CENPK1137D_1833)

References:
PMID 8196651, PMID 7961476, PMID 15210723, PMID 7476212, PMID 8789261, PMID 9169874, PMID 11544256, PMID 8196765, PMID 24374639, PMID 7608137, PMID 1332308, PMID 8972579, PMID 8203164